SRR9219946.asm1 (Gibbons-Lab/2021_microbiome_course_data): Valine, leucine and isoleucine degradation
Organism: an organism or community that the file does not name
11 reactions and 16 genes.
The model file names no subsystems; reactions are grouped by the subsystem or pathway that their identifiers have in BiGG, VMH, KEGG or MetaCyc, so a group may be only a fragment of its pathway.

1. Methylcrotonoyl-CoA carboxylase (MCCC), EC 6.4.1.4
   3-Methylbut-2-enoyl-CoA + ATP + Bicarbonate -> 3-Methylglutaconyl-CoA + ADP + H+ + Phosphate  (cytosol)
   Genes: k141_134_232
   KEGG R04138; MetaNetX MNXR101411

2. Methylglutaconyl-CoA hydratase (MGCH), EC 4.2.1.18
   3-Methylglutaconyl-CoA + H2O <-> Hydroxymethylglutaryl CoA  (cytosol)
   Genes: k141_111_15 or k141_64_65
   MetaNetX MNXR101513

3. MCTC_1
   3-Methylbut-2-enoyl-CoA + ATP + Bicarbonate -> 3-Methylglutaconyl-CoA + ADP + Phosphate + H+  (cytosol)
   Genes: k141_152_20

4. 2-oxoisovalerate dehydrogenase (acylating; 4-methyl-2-oxopentaoate) (OIVD1r), EC 1.2.1.25
   4-Methyl-2-oxopentanoate + CoA + NAD+ <-> CO2 + Isovaleryl-CoA + NADH  (cytosol)
   Genes: (k141_148_278 and k141_148_279) or (k141_148_278 and k141_203_185) or (k141_203_185 and k141_66_82)
   Rhea 25177, 25178; KEGG R01651; MetaNetX MNXR102172

5. 2-oxoisovalerate dehydrogenase (acylating; 3-methyl-2-oxobutanoate) (OIVD2), EC 1.2.1.25
   3-Methyl-2-oxobutanoate + CoA + NAD+ -> CO2 + Isobutyryl-CoA + NADH  (cytosol)
   Genes: (k141_148_278 and k141_148_279) or (k141_148_278 and k141_203_185) or (k141_203_185 and k141_66_82)
   Rhea 13997, 13998; KEGG R01210; MetaNetX MNXR102173

6. R02661 (FADE233)
   FAD + Isobutyryl-CoA <-> 2-Methylprop-2-enoyl-CoA + FADH2  (cytosol)
   Genes: k141_60_84

7. 2-oxoisovalerate dehydrogenase (acylating; 3-methyl-2-oxopentanoate) (OIVD3), EC 1.2.1.25
   (S)-3-Methyl-2-oxopentanoate + CoA + NAD+ -> 2-Methylbutanoyl-CoA + CO2 + NADH  (cytosol)
   Genes: (k141_148_278 and k141_148_279) or (k141_148_278 and k141_203_185) or (k141_203_185 and k141_66_82)
   Rhea 30907, 30908; MetaNetX MNXR102174

8. 2-oxoisovalerate dehydrogenase (acylating; 3-methyl-2-oxopentanoate) (ACOADH1), EC 1.3.99.3
   2-Methylbutanoyl-CoA + FAD -> Trans-2-Methylbut-2-enoyl-CoA + FADH2  (cytosol)
   Genes: k141_60_84
   Rhea 43780, 43781; MetaNetX MNXR95306

9. 2 Methylprop 2 enoyl CoA  2 Methylbut 2 enoyl CoA (ECOAH9ir), EC 4.2.1.17
   Trans-2-Methylbut-2-enoyl-CoA + H2O -> (S)-3-Hydroxy-2-methylbutyryl-CoA  (cytosol)
   Genes: k141_111_15 or k141_148_203 or k141_64_65
   Rhea 31119, 31120; KEGG R04204; MetaNetX MNXR97894

10. 3 hydroxyacyl CoA dehydrogenase  2 Methylacetoacetyl CoA (HACD9), EC 1.1.1.178, 1.1.1.35
   (S)-3-Hydroxy-2-methylbutyryl-CoA + NAD+ <-> 2-Methyl-3-acetoacetyl-CoA + H+ + NADH  (cytosol)
   Genes: k141_113_3 or k141_152_5 or k141_92_16
   Rhea 13281, 13282; KEGG R04203; MetaNetX MNXR100550

11. 2-Methylacetyl-CoA thiolase (MACCOAT), EC 2.3.1.16, 2.3.1.9
   2-Methyl-3-acetoacetyl-CoA + CoA -> Acetyl-CoA + Propanoyl-CoA  (cytosol)
   Genes: k141_111_91 or k141_131_27 or k141_152_6
   Rhea 30719, 30720; KEGG R00927; MetaNetX MNXR95195

Genes: k141_60_84, k141_111_15, k141_148_203, k141_64_65, k141_113_3, k141_152_5, k141_92_16, k141_111_91, k141_131_27, k141_152_6, k141_134_232, k141_152_20, k141_148_278, k141_148_279, k141_203_185, k141_66_82